ENGRO 2 (CompBtBs/FalseDiscoveriesAnalysis): Folate Metabolism
Organism: Homo sapiens
13 reactions and 9 genes.
The model file names no subsystems; reactions are grouped by the subsystem or pathway that their identifiers have in BiGG, VMH, KEGG or MetaCyc, so a group may be only a fragment of its pathway.

- folatem + NADPHm => dihydrofolatem + NADPm in the mitochondrium. DHFRL1 DHFR 5 (EC 1.5.1.3), encoded by DHFR.
- dihydrofolatem + Hm + NADPHm => NADPm + THFm in the mitochondrium. DHFRL1 DHFR 6 (EC 1.5.1.3), encoded by DHFR.
- 5_10methenylTHFm + NADPHm <=> 5_10methyleneTHFm + NADPm in the mitochondrium. mMTHFD3 (EC 1.5.1.5), encoded by MTHFD2 or MTHFD1.
- ATPm + formatem + THFm => 10formylTHFm + ADPm + Pim in the mitochondrium. mMTHFD1 (EC 6.3.4.3), encoded by MTHFD1 or MTHFD1L.
- 10formylTHFm + Hm <=> H2Om + 5_10methenylTHFm in the mitochondrium. mMTHFD2 (EC 1.5.1.15, 3.5.4.9), encoded by MTHFD2.
- 2 Hc + 5_10methyleneTHFc + NADPHc => 5methylTHFc + NADPc in the cytosol. MTHFR (EC 1.5.1.20), encoded by MTHFR.
- 10formylTHFc + H2Oc + NADPc => CO2c + Hc + NADPHc + THFc in the cytosol. cMTHFD2 (EC 1.5.1.6), encoded by ALDH1L2 or ALDH1L1.
- 10formylTHFc + Hc <=> H2Oc + 5_10methenylTHFc in the cytosol. cMTHFD3 (EC 1.5.1.15, 3.5.4.9), encoded by MTHFD1.
- 5_10methenylTHFc + NADPHc => 5_10methyleneTHFc + NADPc in the cytosol. cMTHFD4 (EC 1.5.1.5), encoded by MTHFD1 or MTHFR.
- 5_10methenylTHFc + NADHc <=> 5_10methyleneTHFc + NADc in the cytosol. cMTHFD5 (EC 1.5.1.15), encoded by MTHFD2 or MTHFD2L.
- 5forthfc + 2 Hc => 5_10methenylTHFc + NH3c in the cytosol. Formimidoyltransferase cyclodeaminase reversible (EC 4.3.1.4), encoded by FTCD.
- folatec + NADPHc => dihydrofolatec + NADPc in the cytosol. cDHFR1 (EC 1.5.1.3), encoded by DHFR.
- ATPc + formatec + THFc => 10formylTHFc + ADPc + Pic in the cytosol. cMTHFD1 (EC 6.3.4.3), encoded by MTHFD1.